Transport, Inner Membrane in an organism or community that the file does not name (part 2 of 2)
Subsystem of SRR9205586.asm1 (Gibbons-Lab/2021_microbiome_course_data), a genome-scale metabolic model of an organism or community that the file does not name. It holds 223 reactions and 84 genes.
The model file names no subsystems; reactions are grouped by the subsystem or pathway that their identifiers have in BiGG, VMH, KEGG or MetaCyc, so a group may be only a fragment of its pathway.

reaction | equation | compartment | EC | gene rule | PMID
NO3abcpp: Nitrate transport via ABC system (periplasm) | ATP [cytosol] + H2O [cytosol] + Nitrate [periplasm] → ADP [cytosol] + H+ [cytosol] + Nitrate [cytosol] + Phosphate [cytosol] | several | 3.6.3.26 | k141_0_21 or k141_23_46 or k141_86_59 | -
NO3t2pp: Nitrate transport in via proton symport (periplasm) | H+ [periplasm] + Nitrate [periplasm] → H+ [cytosol] + Nitrate [cytosol] | several | - | k141_30_50 | -
PA120abcpp: Phosphatidate transport via ABC system (n-C12:0, periplasm) | ATP [cytosol] + H2O [cytosol] + 1,2-didodecanoyl-sn-glycerol 3-phosphate [cytosol] → ADP [cytosol] + H+ [cytosol] + 1,2-didodecanoyl-sn-glycerol 3-phosphate [periplasm] + Phosphate [cytosol] | several | - | k141_62_377 | -
PA140abcpp: Phosphatidate transport via ABC system (n-C14:0, periplasm) | ATP [cytosol] + H2O [cytosol] + 1,2-ditetradecanoyl-sn-glycerol 3-phosphate [cytosol] → ADP [cytosol] + H+ [cytosol] + 1,2-ditetradecanoyl-sn-glycerol 3-phosphate [periplasm] + Phosphate [cytosol] | several | - | k141_62_377 | -
PA141abcpp: Phosphatidate transport via ABC system (n-C14:1, periplasm) | ATP [cytosol] + H2O [cytosol] + 1,2-ditetradec-7-enoyl-sn-glycerol 3-phosphate [cytosol] → ADP [cytosol] + H+ [cytosol] + 1,2-ditetradec-7-enoyl-sn-glycerol 3-phosphate [periplasm] + Phosphate [cytosol] | several | - | k141_62_377 | -
PA160abcpp: Phosphatidate transport via ABC system (n-C16:0, periplasm) | ATP [cytosol] + H2O [cytosol] + 1,2-dihexadecanoyl-sn-glycerol 3-phosphate [cytosol] → ADP [cytosol] + H+ [cytosol] + 1,2-dihexadecanoyl-sn-glycerol 3-phosphate [periplasm] + Phosphate [cytosol] | several | - | k141_62_377 | -
PA161abcpp: Phosphatidate transport via ABC system (n-C16:1, periplasm) | ATP [cytosol] + H2O [cytosol] + 1,2-dihexadec-9-enoyl-sn-glycerol 3-phosphate [cytosol] → ADP [cytosol] + H+ [cytosol] + 1,2-dihexadec-9-enoyl-sn-glycerol 3-phosphate [periplasm] + Phosphate [cytosol] | several | - | k141_62_377 | -
PA180abcpp: Phosphatidate transport via ABC system (n-C18:0, periplasm) | ATP [cytosol] + H2O [cytosol] + 1,2-dioctadecanoyl-sn-glycerol 3-phosphate [cytosol] → ADP [cytosol] + H+ [cytosol] + 1,2-dioctadecanoyl-sn-glycerol 3-phosphate [periplasm] + Phosphate [cytosol] | several | - | k141_62_377 | -
PA181abcpp: Phosphatidate transport via ABC system (n-C18:1, periplasm) | ATP [cytosol] + H2O [cytosol] + 1,2-dioctadec-11-enoyl-sn-glycerol 3-phosphate [cytosol] → ADP [cytosol] + H+ [cytosol] + 1,2-dioctadec-11-enoyl-sn-glycerol 3-phosphate [periplasm] + Phosphate [cytosol] | several | - | k141_62_377 | -
PE120abcpp: Phosphatidylethanolamine transport via ABC system (n-C12:0, periplasm) | ATP [cytosol] + H2O [cytosol] + Phosphatidylethanolamine (didodecanoyl, n-C12:0) [cytosol] → ADP [cytosol] + H+ [cytosol] + Phosphatidylethanolamine (didodecanoyl, n-C12:0) [periplasm] + Phosphate [cytosol] | several | - | k141_62_377 | -
PE140abcpp: Phosphatidylethanolamine transport via ABC system (n-C14:0, periplasm) | ATP [cytosol] + H2O [cytosol] + Phosphatidylethanolamine (ditetradecanoyl, n-C14:0) [cytosol] → ADP [cytosol] + H+ [cytosol] + Phosphatidylethanolamine (ditetradecanoyl, n-C14:0) [periplasm] + Phosphate [cytosol] | several | - | k141_62_377 | -
PE141abcpp: Phosphatidylethanolamine transport via ABC system (n-C14:1, periplasm) | ATP [cytosol] + H2O [cytosol] + Phosphatidylethanolamine (ditetradec-7-enoyl, n-C14:1) [cytosol] → ADP [cytosol] + H+ [cytosol] + Phosphatidylethanolamine (ditetradec-7-enoyl, n-C14:1) [periplasm] + Phosphate [cytosol] | several | - | k141_62_377 | -
PE161abcpp: Phosphatidylethanolamine transport via ABC system (n-C16:1, periplasm) | ATP [cytosol] + H2O [cytosol] + Phosphatidylethanolamine (dihexadec-9enoyl, n-C16:1) [cytosol] → ADP [cytosol] + H+ [cytosol] + Phosphatidylethanolamine (dihexadec-9enoyl, n-C16:1) [periplasm] + Phosphate [cytosol] | several | - | k141_62_377 | -
PE180abcpp: Phosphatidylethanolamine transport via ABC system (n-C18:0, periplasm) | ATP [cytosol] + H2O [cytosol] + Phosphatidylethanolamine (dioctadecanoyl, n-C18:0) [cytosol] → ADP [cytosol] + H+ [cytosol] + Phosphatidylethanolamine (dioctadecanoyl, n-C18:0) [periplasm] + Phosphate [cytosol] | several | - | k141_62_377 | -
PE181abcpp: Phosphatidylethanolamine transport via ABC system (n-C18:1, periplasm) | ATP [cytosol] + H2O [cytosol] + Phosphatidylethanolamine (dioctadec-11-enoyl, n-C18:1) [cytosol] → ADP [cytosol] + H+ [cytosol] + Phosphatidylethanolamine (dioctadec-11-enoyl, n-C18:1) [periplasm] + Phosphate [cytosol] | several | - | k141_62_377 | -
PG120abcpp: Phosphatidylglycerol transport via ABC system (n-C12:0, periplasm) | ATP [cytosol] + H2O [cytosol] + Phosphatidylglycerol (didodecanoyl, n-C12:0) [cytosol] → ADP [cytosol] + H+ [cytosol] + Phosphatidylglycerol (didodecanoyl, n-C12:0) [periplasm] + Phosphate [cytosol] | several | - | k141_62_377 | -
PG140abcpp: Phosphatidylglycerol transport via ABC system (n-C14:0, periplasm) | ATP [cytosol] + H2O [cytosol] + Phosphatidylglycerol (ditetradecanoyl, n-C14:0) [cytosol] → ADP [cytosol] + H+ [cytosol] + Phosphatidylglycerol (ditetradecanoyl, n-C14:0) [periplasm] + Phosphate [cytosol] | several | - | k141_62_377 | -
PG141abcpp: Phosphatidylglycerol transport via ABC system (n-C14:1, periplasm) | ATP [cytosol] + H2O [cytosol] + Phosphatidylglycerol (ditetradec-7-enoyl, n-C14:1) [cytosol] → ADP [cytosol] + H+ [cytosol] + Phosphatidylglycerol (ditetradec-7-enoyl, n-C14:1) [periplasm] + Phosphate [cytosol] | several | - | k141_62_377 | -
PG160abcpp: Phosphatidylglycerol transport via ABC system (n-C16:0, periplasm) | ATP [cytosol] + H2O [cytosol] + Phosphatidylglycerol (dihexadecanoyl, n-C16:0) [cytosol] → ADP [cytosol] + H+ [cytosol] + Phosphatidylglycerol (dihexadecanoyl, n-C16:0) [periplasm] + Phosphate [cytosol] | several | - | k141_62_377 | -
PG161abcpp: Phosphatidylglycerol transport via ABC system (n-C16:1, periplasm) | ATP [cytosol] + H2O [cytosol] + Phosphatidylglycerol (dihexadec-9-enoyl, n-C16:1) [cytosol] → ADP [cytosol] + H+ [cytosol] + Phosphatidylglycerol (dihexadec-9-enoyl, n-C16:1) [periplasm] + Phosphate [cytosol] | several | - | k141_62_377 | -
PG180abcpp: Phosphatidylglycerol transport via ABC system (n-C18:0, periplasm) | ATP [cytosol] + H2O [cytosol] + Phosphatidylglycerol (dioctadecanoyl, n-C18:0) [cytosol] → ADP [cytosol] + H+ [cytosol] + Phosphatidylglycerol (dioctadecanoyl, n-C18:0) [periplasm] + Phosphate [cytosol] | several | - | k141_62_377 | -
PG181abcpp: Phosphatidylglycerol transport via ABC system (n-C18:1, periplasm) | ATP [cytosol] + H2O [cytosol] + Phosphatidylglycerol (dioctadec-11-enoyl, n-C18:1) [cytosol] → ADP [cytosol] + H+ [cytosol] + Phosphatidylglycerol (dioctadec-11-enoyl, n-C18:1) [periplasm] + Phosphate [cytosol] | several | - | k141_62_377 | -
PGP120abcpp: Phosphatidylglycerophosphate transport via ABC system (n-C12:0, periplasm) | ATP [cytosol] + H2O [cytosol] + Phosphatidylglycerophosphate (didodecanoyl, n-C12:0) [cytosol] → ADP [cytosol] + H+ [cytosol] + Phosphatidylglycerophosphate (didodecanoyl, n-C12:0) [periplasm] + Phosphate [cytosol] | several | - | k141_62_377 | -
PGP140abcpp: Phosphatidylglycerophosphate transport via ABC system (n-C14:0, periplasm) | ATP [cytosol] + H2O [cytosol] + Phosphatidylglycerophosphate (ditetradecanoyl, n-C14:0) [cytosol] → ADP [cytosol] + H+ [cytosol] + Phosphatidylglycerophosphate (ditetradecanoyl, n-C14:0) [periplasm] + Phosphate [cytosol] | several | - | k141_62_377 | -
PGP141abcpp: Phosphatidylglycerophosphate transport via ABC system (n-C14:1, periplasm) | ATP [cytosol] + H2O [cytosol] + Phosphatidylglycerophosphate (ditetradec-7-enoyl, n-C14:1) [cytosol] → ADP [cytosol] + H+ [cytosol] + Phosphatidylglycerophosphate (ditetradec-7-enoyl, n-C14:1) [periplasm] + Phosphate [cytosol] | several | - | k141_62_377 | -
PGP160abcpp: Phosphatidylglycerophosphate transport via ABC system (n-C16:0, periplasm) | ATP [cytosol] + H2O [cytosol] + Phosphatidylglycerophosphate (dihexadecanoyl, n-C16:0) [cytosol] → ADP [cytosol] + H+ [cytosol] + Phosphatidylglycerophosphate (dihexadecanoyl, n-C16:0) [periplasm] + Phosphate [cytosol] | several | - | k141_62_377 | -
PGP161abcpp: Phosphatidylglycerophosphate transport via ABC system (n-C16:1, periplasm) | ATP [cytosol] + H2O [cytosol] + Phosphatidylglycerophosphate (dihexadec-9-enoyl, n-C16:1) [cytosol] → ADP [cytosol] + H+ [cytosol] + Phosphatidylglycerophosphate (dihexadec-9-enoyl, n-C16:1) [periplasm] + Phosphate [cytosol] | several | - | k141_62_377 | -
PGP180abcpp: Phosphatidylglycerophosphate transport via ABC system (n-C18:0, periplasm) | ATP [cytosol] + H2O [cytosol] + Phosphatidylglycerophosphate (dioctadecanoyl, n-C18:0) [cytosol] → ADP [cytosol] + H+ [cytosol] + Phosphatidylglycerophosphate (dioctadecanoyl, n-C18:0) [periplasm] + Phosphate [cytosol] | several | - | k141_62_377 | -
PGP181abcpp: Phosphatidylglycerophosphate transport via ABC system (n-C18:1, periplasm) | ATP [cytosol] + H2O [cytosol] + Phosphatidylglycerophosphate (dioctadec-11-enoyl, n-C18:1) [cytosol] → ADP [cytosol] + H+ [cytosol] + Phosphatidylglycerophosphate (dioctadec-11-enoyl, n-C18:1) [periplasm] + Phosphate [cytosol] | several | - | k141_62_377 | -
PIt7ipp: Phosphate transport in via three Na+ symporter (periplasm) | 3 Sodium [periplasm] + Phosphate [periplasm] → 3 Sodium [cytosol] + Phosphate [cytosol] | several | - | k141_88_87 | -
PPA_1pp: Inorganic diphosphatase (one proton translocation) (periplasm) | H2O [cytosol] + Diphosphate [cytosol] → H+ [periplasm] + 2 Phosphate [cytosol] | several | 3.6.1.1 | k141_62_347 | -
PROGLYabcpp: L-Prolinylglycine (Pro-Gly) transport via ABC system (periplasm) | ATP [cytosol] + H2O [cytosol] + L-Prolinylglycine [periplasm] → ADP [cytosol] + H+ [cytosol] + Phosphate [cytosol] + L-Prolinylglycine [cytosol] | several | - | k141_0_21 | -
PROabcpp: L-proline transport via ABC system (periplasm) | ATP [cytosol] + H2O [cytosol] + L-Proline [periplasm] → ADP [cytosol] + H+ [cytosol] + Phosphate [cytosol] + L-Proline [cytosol] | several | - | k141_32_7 or k141_5_136 or k141_88_61 or (k141_32_6 and k141_32_7) | -
PTRCabcpp: Putrescine transport via ABC system (periplasm) | ATP [cytosol] + H2O [cytosol] + Putrescine [periplasm] → ADP [cytosol] + H+ [cytosol] + Phosphate [cytosol] + Putrescine [cytosol] | several | 3.6.3.31 | k141_66_11 or k141_66_13 or (k141_66_11 and k141_66_12) or (k141_66_11 and k141_66_13) or (k141_66_13 and k141_86_59) or (k141_62_353 and k141_66_12 and k141_66_13) or (k141_66_11 and k141_66_12 and k141_66_13) or (k141_66_12 and k141_66_13 and k141_86_59) | -
P_XYLtpp: P methyltoluene passive diffusion | P-methyltoluene [periplasm] → P-methyltoluene [cytosol] | several | - | - | -
RHA70tpp: R 3 Hydroxy acid transport diffusion C70   periplasm | 3 hydroxyheptanoic acid [periplasm] ⇌ 3 hydroxyheptanoic acid [cytosol] | several | - | - | -
RHAP100tpp: R 3 Hydroxyphenyl acid transport diffusion C100   periplasm | 3 Hydroxy 10 phenyldecanoic acid [periplasm] ⇌ 3 Hydroxy 10 phenyldecanoic acid [cytosol] | several | - | - | -
RHAP50tpp: R 3 Hydroxyphenyl acid transport diffusion C50   periplasm | 3 Hydroxy 5 phenylpentanoic acic [periplasm] ⇌ 3 Hydroxy 5 phenylpentanoic acic [cytosol] | several | - | - | -
RHAP60tpp: R 3 Hydroxyphenyl acid transport diffusion C60   periplasm | 3 Hydroxy 6 phenylhexanoic acid [periplasm] ⇌ 3 Hydroxy 6 phenylhexanoic acid [cytosol] | several | - | - | -
RHAP70tpp: R 3 Hydroxyphenyl acid transport diffusion C70   periplasm | 3 Hydroxy 7 phenylheptanoic acid [periplasm] ⇌ 3 Hydroxy 7 phenylheptanoic acid [cytosol] | several | - | - | -
RHAP80tpp: R 3 Hydroxyphenyl acid transport diffusion C80   periplasm | 3 Hydroxy 8 phenyloctanoic acid [periplasm] ⇌ 3 Hydroxy 8 phenyloctanoic acid [cytosol] | several | - | - | -
RHAP90tpp: R 3 Hydroxyphenyl acid transport diffusion C90   periplasm | 3 Hydroxy 9 phenylnonanoic acid [periplasm] ⇌ 3 Hydroxy 9 phenylnonanoic acid [cytosol] | several | - | - | -
RIBabcpp: D-ribose transport via ABC system (periplasm) | ATP [cytosol] + H2O [cytosol] + D-Ribose [periplasm] → ADP [cytosol] + H+ [cytosol] + Phosphate [cytosol] + D-Ribose [cytosol] | several | 3.6.3.17 | k141_28_93 or k141_66_158 | -
RMNtpp: L-rhamnose transport via proton symport (periplasm) | H+ [periplasm] + L-Rhamnose [periplasm] → H+ [cytosol] + L-Rhamnose [cytosol] | several | - | k141_62_5 | -
SALCHS4abcpp: Salmochelin S4 transport via ABC system periplasm | ATP [cytosol] + H2O [cytosol] + Salmochelin-S4 [cytosol] → ADP [cytosol] + H+ [cytosol] + Phosphate [cytosol] + Salmochelin-S4 [periplasm] | several | - | k141_62_377 | -
SO3abcpp: Sulfite transport via ABC system (periplasm) | ATP [cytosol] + H2O [cytosol] + Sulfite [periplasm] → ADP [cytosol] + H+ [cytosol] + Phosphate [cytosol] + Sulfite [cytosol] | several | - | k141_30_303 or k141_86_59 | -
SO4t4pp_1: Sulfate transport via sodium symport | Sodium [periplasm] + Sulfate [periplasm] → Sodium [cytosol] + Sulfate [cytosol] | several | - | k141_66_93 | -
SUCptspp: Sucrose transport via PEP:Pyr  (periplasm) | Phosphoenolpyruvate [cytosol] + Sucrose [periplasm] → Pyruvate [cytosol] + Sucrose 6-phosphate [cytosol] | several | - | k141_66_255 | -
TARTt2_3pp: D-tartrate transport via proton symport (3 H) (periplasm) | 3 H+ [periplasm] + D-tartrate [periplasm] → 3 H+ [cytosol] + D-tartrate [cytosol] | several | - | k141_58_411 | -
THMDt2pp: Thymidine transport in via proton symport (periplasm) | H+ [periplasm] + Thymidine [periplasm] → H+ [cytosol] + Thymidine [cytosol] | several | - | k141_75_62 | -
THRabcpp: L-threonine transport via ABC system (periplasm) | ATP [cytosol] + H2O [cytosol] + L-Threonine [periplasm] → ADP [cytosol] + H+ [cytosol] + Phosphate [cytosol] + L-Threonine [cytosol] | several | - | k141_30_305 or (k141_30_305 and k141_66_158) | -
TNTtpp: Trinitrotoluene transport via diffusion  periplasm to cytosol  irreversible | 2 4 6 Trinitrotoluene [periplasm] → 2 4 6 Trinitrotoluene [cytosol] | several | - | - | -
TOLtpp: Toluene transport via diffusion | Toluene [periplasm] → Toluene [cytosol] | several | - | - | -
TREptspp: Trehalose transport via PEP:Pyr PTS (periplasm) | Phosphoenolpyruvate [cytosol] + Trehalose [periplasm] → Pyruvate [cytosol] + Alpha,alpha'-Trehalose 6-phosphate [cytosol] | several | 2.7.1.69 | k141_66_255 | -
TTRCYCt2pp: Tetracycline transport | H+ [periplasm] + Tetracycline [periplasm] → H+ [cytosol] + Tetracycline [cytosol] | several | - | - | -
URAt2pp: Uracil transport in via proton symport (periplasm) | H+ [periplasm] + Uracil [periplasm] → H+ [cytosol] + Uracil [cytosol] | several | - | k141_31_39 or k141_66_285 | -
UREAtpp: Urea transport via facilitate diffusion (periplasm) | Urea [periplasm] ⇌ Urea [cytosol] | several | - | k141_70_58 | -
URIt2pp: Uridine transport in via proton symport (periplasm) | H+ [periplasm] + Uridine [periplasm] → H+ [cytosol] + Uridine [cytosol] | several | - | k141_75_62 | -
VALabcpp: L-valine transport via ABC system (periplasm) | ATP [cytosol] + H2O [cytosol] + L-Valine [periplasm] → ADP [cytosol] + H+ [cytosol] + Phosphate [cytosol] + L-Valine [cytosol] | several | - | k141_106_82 or k141_30_305 or k141_88_61 or (k141_30_305 and k141_5_136) or (k141_30_305 and k141_66_158) | -
XANt2pp: Xanthine transport in via proton symport (periplasm) | H+ [periplasm] + Xanthine [periplasm] → H+ [cytosol] + Xanthine [cytosol] | several | - | k141_31_39 or k141_66_285 | -
XTSNt2rpp: Xanthosine transport via proton symport (periplasm) | H+ [periplasm] + Xanthosine [periplasm] → H+ [cytosol] + Xanthosine [cytosol] | several | - | k141_75_62 | -
XYLt2pp: D-xylose transport in via proton symport (periplasm) | H+ [periplasm] + D-Xylose [periplasm] → H+ [cytosol] + D-Xylose [cytosol] | several | - | k141_0_143 or k141_58_165 or k141_78_111 | -
4HBZt3pp: 4-hydroxybenzoate transport out via antiporter | 4-Hydroxybenzoate [cytosol] + H+ [periplasm] → 4-Hydroxybenzoate [periplasm] + H+ [cytosol] | several | - | k141_58_371 | -
UHBZ1t_pp: UHBZ1t LPAREN pp RPAREN | 4-Hydroxybenzoate [periplasm] + H+ [periplasm] → 4-Hydroxybenzoate [cytosol] + H+ [cytosol] | several | - | - | -
AI2abcpp: Autoinducer-2 ABC transporter | ATP [cytosol] + H2O [cytosol] + (2R,4S)-2-methyl-2,3,3,4-tetrahydroxytetrahydrofuran [periplasm] → ADP [cytosol] + H+ [cytosol] + (2R,4S)-2-methyl-2,3,3,4-tetrahydroxytetrahydrofuran [cytosol] + Phosphate [cytosol] | several | - | k141_66_158 | -
AI2tpp: Quorum signal AI-2 exporter | (2R,4S)-2-methyl-2,3,3,4-tetrahydroxytetrahydrofuran [cytosol] → (2R,4S)-2-methyl-2,3,3,4-tetrahydroxytetrahydrofuran [periplasm] | several | - | - | -
ARBt2rpp: L-arabinose transport via proton symport (periplasm) | L-Arabinose [periplasm] + H+ [periplasm] → L-Arabinose [cytosol] + H+ [cytosol] | several | - | k141_5_99 or k141_78_111 | -
ARBt3ipp: L-arabinose transport via proton antiport (periplasm) | L-Arabinose [cytosol] + H+ [periplasm] → L-Arabinose [periplasm] + H+ [cytosol] | several | - | k141_88_131 | -
ASO4rt2rpp: Arsenate reversible transport via symport (periplasm) | Arsenate [periplasm] + H+ [periplasm] → Arsenate [cytosol] + H+ [cytosol] | several | - | k141_47_46 | -
ASO4t4pp: Arsenate transporter via sodium antiport (periplasm) | Arsenate [cytosol] + Sodium [periplasm] → Arsenate [periplasm] + Sodium [cytosol] | several | - | - | -
CADVtpp: Lysine/Cadaverine antiporter (periplasm) | 1,5-Diaminopentane [cytosol] + H+ [periplasm] + L-Lysine [periplasm] → 1,5-Diaminopentane [periplasm] + H+ [cytosol] + L-Lysine [cytosol] | several | - | - | -
LYSt3pp: L-lysine transport out via proton antiport (cytoplasm to periplasm) | H+ [periplasm] + L-Lysine [cytosol] → H+ [cytosol] + L-Lysine [periplasm] | several | - | k141_66_330 | -
CD2t4pp: Cadmium (Cd+2) transport out via proton antiport (periplasm) | Cadmium [cytosol] + H+ [periplasm] + Potassium [periplasm] → Cadmium [periplasm] + H+ [cytosol] + Potassium [cytosol] | several | - | k141_30_155 or (k141_28_95 and k141_66_279) | -
NH4t4pp: Ammonium transport out via K+ antiport (periplasm) | Potassium [cytosol] + Ammonium [periplasm] → Potassium [periplasm] + Ammonium [cytosol] | several | - | k141_66_100 | -
COBALTt4pp: Cobalt transport out via proton antiporter (periplasm) | Co2+ [cytosol] + H+ [periplasm] + Potassium [periplasm] → Co2+ [periplasm] + H+ [cytosol] + Potassium [cytosol] | several | - | k141_30_155 or (k141_28_95 and k141_66_279) | -
FE2t4pp: Iron(II) transport out via antiport (periplasm) | Fe2+ [cytosol] + H+ [periplasm] + Potassium [periplasm] → Fe2+ [periplasm] + H+ [cytosol] + Potassium [cytosol] | several | - | k141_30_155 or (k141_28_95 and k141_66_279) | -
FE2Gabcpp: Iron (II) transport via ABC system (GTP) (periplasm) | Fe2+ [periplasm] + GTP [cytosol] + H2O [cytosol] → Fe2+ [cytosol] + GDP [cytosol] + H+ [cytosol] + Phosphate [cytosol] | several | - | k141_106_148 | -
HKtpp: H+/K+ gastric/non-gastric P-ATPase and ABC ATPase (periplasm) | ATP [cytosol] + H2O [cytosol] + Potassium [periplasm] → ADP [cytosol] + H+ [periplasm] + Potassium [cytosol] + Phosphate [cytosol] | several | 3.6.3.10, 3.6.3.12 | k141_51_15 and k141_51_16 and k141_51_17 | -
NI2t4pp: Nickel transport out via antiport (periplasm) | H+ [periplasm] + Potassium [periplasm] + Nickel [cytosol] → H+ [cytosol] + Potassium [cytosol] + Nickel [periplasm] | several | - | k141_30_155 or (k141_28_95 and k141_66_279) | -
ZN2t4pp: Zinc transport out via antiport (periplasm) | H+ [periplasm] + Potassium [periplasm] + Zinc [cytosol] → H+ [cytosol] + Potassium [cytosol] + Zinc [periplasm] | several | - | k141_30_155 or (k141_28_95 and k141_66_279) | -
CRNDabcpp: D-carnitine transport via ABC system (periplasm) | ATP [cytosol] + D-Carnitine [periplasm] + H2O [cytosol] → ADP [cytosol] + D-Carnitine [cytosol] + H+ [cytosol] + Phosphate [cytosol] | several | - | k141_32_6 and k141_32_7 | -
CRNt8pp: L-carnitine/D-carnitine antiporter (periplasm) | D-Carnitine [cytosol] + L-Carnitine [periplasm] → D-Carnitine [periplasm] + L-Carnitine [cytosol] | several | - | - | -
CRO4abcpp: Chromate transport via ABC system (periplasm) | ATP [cytosol] + Chromate [periplasm] + H2O [cytosol] → ADP [cytosol] + Chromate [cytosol] + H+ [cytosol] + Phosphate [cytosol] | several | - | k141_30_303 or k141_86_59 | -
CRO4t3pp: Chromate transport out via proton antiport (cytoplasm to periplasm) | Chromate [cytosol] + H+ [periplasm] → Chromate [periplasm] + H+ [cytosol] | several | - | k141_106_10 and k141_58_361 | -
CYSabc2pp: L-cysteine export via ABC system (cytoplasm to periplasm) | ATP [cytosol] + L-Cysteine [cytosol] + H2O [cytosol] → ADP [cytosol] + L-Cysteine [periplasm] + H+ [cytosol] + Phosphate [cytosol] | several | 3.6.3.21 | k141_60_19 or k141_66_61 | -
CYSabcpp: L-cysteine uptake via ABC system (periplasm) | ATP [cytosol] + L-Cysteine [periplasm] + H2O [cytosol] → ADP [cytosol] + L-Cysteine [cytosol] + H+ [cytosol] + Phosphate [cytosol] | several | 3.6.3.21 | k141_62_353 | -
DARBt2rpp: D-arabinose transport via proton symport (periplasm) | D Arabinose [periplasm] + H+ [periplasm] → D Arabinose [cytosol] + H+ [cytosol] | several | - | k141_5_99 or k141_78_111 | -
DARBt3ipp: D-arabinose transport via proton antiport (periplasm) | D Arabinose [cytosol] + H+ [periplasm] → D Arabinose [periplasm] + H+ [cytosol] | several | - | k141_88_131 | -
GLYBabcpp: Glycine betaine transport via ABC system (periplasm) | ATP [cytosol] + Glycine betaine [periplasm] + H2O [cytosol] → ADP [cytosol] + Glycine betaine [cytosol] + H+ [cytosol] + Phosphate [cytosol] | several | - | k141_32_7 or (k141_32_6 and k141_32_7) or (k141_32_5 and k141_32_6 and k141_32_7) | -
GLYBt3pp: Glycine betaine transport via proton antiport (periplasm) | Glycine betaine [cytosol] + H+ [periplasm] → Glycine betaine [periplasm] + H+ [cytosol] | several | - | - | -
GLYt4pp: Glycine transport in via sodium symport (periplasm) | Glycine [periplasm] + Sodium [periplasm] → Glycine [cytosol] + Sodium [cytosol] | several | - | k141_31_42 | -
GLYtpp: Glycine transport via facillitated diffusion | Glycine [cytosol] ⇌ Glycine [periplasm] | several | - | k141_70_58 | -
GSNt2pp: Guanosine transport in via proton symport (periplasm) | Guanosine [periplasm] + H+ [periplasm] → Guanosine [cytosol] + H+ [cytosol] | several | - | k141_75_62 | -
GSNt3pp: Guanosine transport out via proton antiport (periplasm) | Guanosine [cytosol] + H+ [periplasm] → Guanosine [periplasm] + H+ [cytosol] | several | - | k141_74_89 | -
INSt2pp: Inosine transport in via proton symport (periplasm) | H+ [periplasm] + Inosine [periplasm] → H+ [cytosol] + Inosine [cytosol] | several | - | k141_75_62 | -
INSt3pp: Inosine transport out via proton antiport (perisplasm) | H+ [periplasm] + Inosine [cytosol] → H+ [cytosol] + Inosine [periplasm] | several | - | k141_74_89 | -
MELIBt2pp: Melibiose transport in via symport (periplasm) | H+ [periplasm] + Melibiose [periplasm] → H+ [cytosol] + Melibiose [cytosol] | several | - | k141_58_165 | -
MELIBt3ipp: Melibiose transport in via antiport (periplasm) | H+ [periplasm] + Melibiose [cytosol] → H+ [cytosol] + Melibiose [periplasm] | several | - | k141_88_131 | -
MN2tipp: Manganese transport in via permease (no H+) | Manganese [cytosol] → Manganese [periplasm] | several | - | k141_47_113 | -
MNt2pp: Manganese (Mn+2) transport in via proton symport (periplasm) | H+ [periplasm] + Manganese [periplasm] → H+ [cytosol] + Manganese [cytosol] | several | - | k141_66_239 or k141_88_275 | -
PHEME2abcpp: Protoheme transport via ABC system  periplasm to cytosol | ATP [cytosol] + H2O [cytosol] + Protoheme [periplasm] → ADP [cytosol] + H+ [cytosol] + Protoheme [cytosol] + Phosphate [cytosol] | several | - | k141_78_311 and k141_85_52 | -
PHEMEabcpp: Protoheme transport via ABC system (periplasm) | ATP [cytosol] + H2O [cytosol] + Protoheme [cytosol] → ADP [cytosol] + H+ [cytosol] + Protoheme [periplasm] + Phosphate [cytosol] | several | 3.6.3.41 | k141_106_82 | -
SPMDabcpp: Spermidine transport via ABC system (periplasm) | ATP [cytosol] + H2O [cytosol] + Spermidine [periplasm] → ADP [cytosol] + H+ [cytosol] + Phosphate [cytosol] + Spermidine [cytosol] | several | 3.6.3.31 | k141_66_11 or (k141_66_11 and k141_66_12) or (k141_66_11 and k141_66_12 and k141_66_13) | -
SPMDt3pp: Spermidine transport out via proton antiport (periplasm) | H+ [periplasm] + Spermidine [cytosol] → H+ [cytosol] + Spermidine [periplasm] | several | - | - | -